KBase model GCF_000092585.1: Phenylalanine, tyrosine and tryptophan biosynthesis
Organism: Mycoplasmoides gallisepticum str. R(low)
4 reactions.
The model file names no subsystems; reactions are grouped by the subsystem or pathway that their identifiers have in BiGG, VMH, KEGG or MetaCyc, so a group may be only a fragment of its pathway.

reaction | equation | compartment | EC | gene rule | PMID
rxn01332_c0: Phosphoenolpyruvate:D-erythrose-4-phosphate C-(1-carboxyvinyl)transferase (phosphate hydrolysing, 2-carboxy-2-oxoethyl-forming) | H2O + Phosphoenolpyruvate + D-Erythrose4-phosphate → Phosphate + DAHP | cytosol | 2.5.1.54, 4.1.2.15 | - | -
rxn02212_c0: 2-Dehydro-3-deoxy-D-arabino-heptonate 7-phosphate phosphate-lyase (cyclyzing) | DAHP → Phosphate + 5-Dehydroquinate | cytosol | 4.2.3.4 | - | -
rxn02213_c0: 3-Dehydroquinate hydro-lyase | 5-Dehydroquinate → H2O + 3-Dehydroshikimate | cytosol | 4.2.1.10 | - | -
rxn01188_c0: 3-Dehydroshikimate hydro-lyase | 3-Dehydroshikimate → H2O + Protocatechuate | cytosol | 4.2.1.118 | - | -